AGORA2 Clostridium sp ATCC 29733: Glyoxylate and dicarboxylate metabolism
Organism: Clostridium sp ATCC 29733
5 reactions and 5 genes.

reaction | equation | compartment | EC | gene rule | PMID
GLXO1: Glyoxylate Oxidase | glyoxylate + H2O + NAD+ => 2 H+ + NADH + oxalate(2-) | cytosol | - | HMPREF0262_RS12485 | -
GLYCLTDx: Glycolate dehydrogenase (NAD) | glyoxylate + H+ + NADH => glycolate + NAD+ | cytosol | 1.1.1.26 | HMPREF0262_RS10085 | -
GLYCLTDy: Glycolate Dehydrogenase (NADP) | glyoxylate + H+ + NADPH => glycolate + NADP+ | cytosol | 1.1.1.79 | HMPREF0262_RS10085 or HMPREF0262_RS10085 | -
LCARS: lacaldehyde reductase (S-propane-1,2-diol forming) | H+ + (S)-lactaldehyde + NADH <=> (S)-propane-1,2-diol + NAD+ | cytosol | 1.1.1.77 | HMPREF0262_RS06480 | -
TARTD: L(+)-tartrate dehydratase | L-tartrate => H2O + Oxaloacetate | cytosol | 4.2.1.32 | HMPREF0262_RS08255 or HMPREF0262_RS08260 | -